Lysine biosynthesis in an organism or community that the file does not name
Subsystem of bin49.mdl (vicru93/Community-scale-metabolic-modelling-in-AD), a genome-scale metabolic model of an organism or community that the file does not name. It holds 13 reactions and 13 genes.
The model file names no subsystems; reactions are grouped by the subsystem or pathway that their identifiers have in BiGG, VMH, KEGG or MetaCyc, so a group may be only a fragment of its pathway.

1. L-aspartate-4-semialdehyde hydro-lyase [adding pyruvate and cyclizing; (2S,4S)-4-hydroxy-2,3,4,5-tetrahydrodipicolinate-forming], EC 4.3.3.7
   Pyruvate + L-Aspartate4-semialdehyde → H2O + H+ + (2S,4S)-4-Hydroxy-2,3,4,5-tetrahydrodipicolinate  (cytosol)
   Genes: bin49.fa_assembly.RAST.CDS.35 and bin49.fa_assembly.RAST.CDS.35_mRNA

2. 2,3,4,5-tetrahydrodipicolinate:NADP+ 4-oxidoreductase
   H2O + NADP + tetrahydrodipicolinate ⇌ NADPH + H+ + (2S,4S)-4-Hydroxy-2,3,4,5-tetrahydrodipicolinate  (cytosol)
   Genes: bin49.fa_assembly.RAST.CDS.1338_mRNA and bin49.fa_assembly.RAST.CDS.1338

3. 2,3,4,5-tetrahydrodipicolinate:NAD+ 4-oxidoreductase, EC 1.17.1.8
   H2O + NAD + tetrahydrodipicolinate ⇌ NADH + H+ + (2S,4S)-4-Hydroxy-2,3,4,5-tetrahydrodipicolinate  (cytosol)
   Genes: bin49.fa_assembly.RAST.CDS.1338_mRNA and bin49.fa_assembly.RAST.CDS.1338

4. rxn03012, EC 3.5.99.-
   L-2-Amino-6-oxopimelate → H2O + H+ + tetrahydrodipicolinate  (cytosol)

5. Succinyl-CoA:2,3,4,5-tetrahydropyridine-2,6-dicarboxylate N-succinyltransferase, EC 2.3.1.117
   H2O + Succinyl-CoA + tetrahydrodipicolinate → CoA + N-Succinyl-L-2-amino-6-oxopimelate  (cytosol)
   Genes: bin49.fa_assembly.RAST.CDS.1902_mRNA and bin49.fa_assembly.RAST.CDS.1902

6. 2,3,4,5-Tetrahydrodipicolinate:NADP+ oxidoreductase, EC 1.3.1.26
   NADP + tetrahydrodipicolinate ⇌ NADPH + H+ + Dihydrodipicolinate  (cytosol)
   Genes: bin49.fa_assembly.RAST.CDS.1338_mRNA and bin49.fa_assembly.RAST.CDS.1338

7. Acetyl-CoA:L-2,3,4,5-tetrahydrodipicolinate N2-acetyltransferase, EC 2.3.1.89
   H2O + Acetyl-CoA + tetrahydrodipicolinate → CoA + L-2-Acetamido-6-oxopimelate  (cytosol)

8. Acetyl-L,L-diaminopimelate aminotransferase, EC 2.6.1.-
   L-2-Acetamido-6-oxopimelate + L-Glutamate → N-acetyl-LL-2,6-diaminopimelate + 2-Oxoglutarate  (cytosol)

9. N6-Acetyl-LL-2,6-diaminoheptanedioate amidohydrolase, EC 3.5.1.47
   H2O + N-acetyl-LL-2,6-diaminopimelate → Acetate + LL-2,6-Diaminopimelate  (cytosol)

10. LL-2,6-Diaminoheptanedioate 2-epimerase, EC 5.1.1.7
   LL-2,6-Diaminopimelate ⇌ meso-2,6-Diaminopimelate  (cytosol)
   Genes: bin49.fa_assembly.RAST.CDS.2205 and bin49.fa_assembly.RAST.CDS.2205_mRNA

11. UDP-N-acetylmuramoyl-L-alanyl-D-glutamate:(L)-meso-2,6-diaminoheptanedioate gamma-ligase (ADP-forming), EC 6.3.2.13
   ATP + meso-2,6-Diaminopimelate + UDP-N-acetylmuramoyl-L-alanyl-D-glutamate → ADP + Phosphate + H+ + UDP-N-acetylmuramoyl-L-alanyl-D-gamma-glutamyl-meso-2-6-diaminopimelate  (cytosol)
   Genes: bin49.fa_assembly.RAST.CDS.1983 and bin49.fa_assembly.RAST.CDS.1983_mRNA

12. UDP-N-acetylmuramoyl-L-alanyl-D-glutamyl-meso-2,6-diaminoheptanedioate:D-alanyl-D-alanine ligase(ADP-forming), EC 6.3.2.10, 6.3.2.15
   ATP + Ala-Ala + UDP-N-acetylmuramoyl-L-alanyl-D-gamma-glutamyl-meso-2-6-diaminopimelate → ADP + Phosphate + H+ + UDP-N-acetylmuramoyl-L-alanyl-D-glutamyl-6-carboxy-L-lysyl-D-alanyl- D-alanine  (cytosol)
   Genes: bin49.fa_assembly.RAST.CDS.251 and bin49.fa_assembly.RAST.CDS.1868_mRNA and bin49.fa_assembly.RAST.CDS.1868

13. meso-2,6-diaminoheptanedioate carboxy-lyase (L-lysine-forming), EC 4.1.1.20
   H+ + meso-2,6-Diaminopimelate → CO2 + L-Lysine  (cytosol)